even iso-branched-chain fatty acid biosynthesis in an organism or community that the file does not name
Subsystem of LPlantarum (Anna-cell/mimeco), a genome-scale metabolic model of an organism or community that the file does not name. It holds 59 reactions and 13 genes.

1. L-Leucine:2-oxoglutarate aminotransferase, EC 2.6.1.42
   2-Oxoglutarate + L-Leucine ⇌ L-Glutamate + 4MOP  (cytosol)
   Genes: WP_003641425.1

2. L-Valine:2-oxoglutarate aminotransferase, EC 2.6.1.42
   2-Oxoglutarate + L-Valine ⇌ L-Glutamate + 3-Methyl-2-oxobutanoate  (cytosol)
   Genes: WP_003641425.1

3. L-Isoleucine:2-oxoglutarate aminotransferase, EC 2.6.1.42
   2-Oxoglutarate + L-Isoleucine ⇌ L-Glutamate + 3MOP  (cytosol)
   Genes: WP_003641425.1

4. (S)-3-methyl-2-oxopentanoate:NAD+ 2-oxidoreductase (CoA-methylbutanoylating), EC 1.2.1.25
   NAD + CoA + 3MOP → CO2 + NADH + 2-Methylbutyryl-CoA  (cytosol)
   Genes: WP_003639044.1 and WP_003644592.1

5. 3-methyl-2-oxobutanoate:NAD+ oxidoreductase (CoA-mehtylpropanoylating), EC 1.2.1.25
   NAD + CoA + 3-Methyl-2-oxobutanoate → CO2 + NADH + Isobutyryl-CoA  (cytosol)
   Genes: WP_003639044.1 and WP_003644592.1

6. 4-methyl-2-oxopentanoate:NAD+ oxidoreductase (CoA-mehtylpropanoylating), EC 1.2.1.25
   NAD + CoA + 4MOP → CO2 + NADH + Isovaleryl-CoA  (cytosol)
   Genes: WP_003639044.1 and WP_003644592.1

7. Dodecanoyl-[acyl-carrier protein]:malonyl-CoA C-acyltransferase(decarboxylating, oxoacyl- and enoyl-reducing), EC 1.3.1.9
   H+ + NADH + (2E)-Dodecenoyl-[acp] → NAD + Dodecanoyl-ACP  (cytosol)
   Genes: WP_003640707.1 or WP_003644338.1

8. dodecanoyl-[acyl-carrier-protein]:malonyl-[acyl-carrier-protein] C-acyltransferase (decarboxylating), EC 2.3.1.179, 2.3.1.41
   H+ + Dodecanoyl-ACP + Malonyl-acyl-carrierprotein- → CO2 + 3-oxotetradecanoyl-acp + ACP  (cytosol)
   Genes: WP_003640409.1 or WP_003640707.1 or WP_003644335.1 or WP_013355225.1

9. Dodecanoyl-[acyl-carrier-protein] hydrolase, EC 3.1.2.21
   H2O + Dodecanoyl-ACP → H+ + ACP + ddca  (cytosol)
   Genes: WP_003642971.1 or WP_013355989.1 or WP_022638760.1 or WP_062689377.1

10. (3R)-3-Hydroxybutanoyl-[acyl-carrier-protein] hydro-lyase, EC 4.2.1.59, 4.2.1.58, 4.2.1.60, 4.2.1.61
   (R)-3-Hydroxybutanoyl-[acyl-carrier protein] → H2O + But-2-enoyl-[acyl-carrier protein]  (cytosol)
   Genes: WP_003640408.1

11. Butyryl-[acyl-carrier protein]:malonyl-CoA C-acyltransferase(decarboxylating, oxoacyl- and enoyl-reducing), EC 1.3.1.9
   H+ + NADH + But-2-enoyl-[acyl-carrier protein] → NAD + Butyryl-ACP  (cytosol)
   Genes: WP_003640707.1 or WP_003644338.1

12. butyryl-[acyl-carrier protein]:malonyl-[acyl-carrier-protein] C-acyltransferase (decarboxylating), EC 2.3.1.179, 2.3.1.41
   H+ + Butyryl-ACP + Malonyl-acyl-carrierprotein- → CO2 + 3-Oxohexanoyl-[acp] + ACP  (cytosol)
   Genes: WP_003640409.1 or WP_003640707.1 or WP_003644335.1 or WP_013355225.1

13. Butyryl-[acyl-carrier protein]:malonyl-CoA C-acyltransferase(decarboxylating, oxoacyl- and enoyl-reducing and thioester-hydrolysing), EC 1.3.1.39, 1.3.1.10
   H+ + NADPH + But-2-enoyl-[acyl-carrier protein] → NADP + Butyryl-ACP  (cytosol)
   Genes: WP_003644338.1

14. 3-hydroxyacyl-[acyl-carrier-protein] dehydratase (n-C4:0), EC 4.2.1.59, 4.2.1.58, 4.2.1.60, 4.2.1.61
   (R)-3-Hydroxyacyl-[acyl-carrier protein] ⇌ H2O + But-2-enoyl-[acyl-carrier protein]  (cytosol)
   Genes: WP_003640408.1

15. (3R)-3-Hydroxybutanoyl-[acyl-carrier-protein] hydro-lyase, EC 4.2.1.59, 4.2.1.58, 4.2.1.60, 4.2.1.61
   D-3-Hydroxyhexanoyl-[acp] ⇌ H2O + (2E)-Hexenoyl-[acp]  (cytosol)
   Genes: WP_003640408.1 or WP_003640707.1

16. Hexanoyl-[acyl-carrier protein]:malonyl-CoA C-acyltransferase(decarboxylating, oxoacyl- and enoyl-reducing), EC 1.3.1.9
   H+ + NADH + (2E)-Hexenoyl-[acp] → NAD + Hexanoyl-ACP  (cytosol)
   Genes: WP_003640707.1 or WP_003644338.1

17. hexanoyl-[acyl-carrier protein]:malonyl-[acyl-carrier-protein] C-acyltransferase (decarboxylating), EC 2.3.1.179, 2.3.1.41
   H+ + Hexanoyl-ACP + Malonyl-acyl-carrierprotein- → CO2 + 3-oxooctanoyl-acp + ACP  (cytosol)
   Genes: WP_003640409.1 or WP_003640707.1 or WP_003644335.1 or WP_013355225.1

18. Hexanoyl-[acyl-carrier protein]:oxoacyl- and enoyl-reducing and thioester-hydrolysing), EC 2.3.1.86, 2.3.1.85
   H+ + NADPH + (2E)-Hexenoyl-[acp] → NADP + Hexanoyl-ACP  (cytosol)
   Genes: WP_003640707.1 or WP_003644338.1

19. (3R)-3-Hydroxypalmitoyl-[acyl-carrier-protein] hydro-lyase, EC 4.2.1.59, 4.2.1.58, 4.2.1.60, 4.2.1.61
   R-3-hydroxypalmitoyl-acyl-carrierprotein- ⇌ H2O + (2E)-Hexadecenoyl-[acp]  (cytosol)
   Genes: WP_003640408.1 or WP_003640707.1

20. Hexadecanoyl-[acyl-carrier protein]:malonyl-CoA C-acyltransferase(decarboxylating, oxoacyl- and enoyl-reducing), EC 1.3.1.9
   H+ + NADH + (2E)-Hexadecenoyl-[acp] → NAD + hexadecanoyl-acp  (cytosol)
   Genes: WP_003640707.1 or WP_003644338.1

21. Hexadecanoyl-[acyl-carrier protein:malonyl-CoA C-acyltransferase(decarboxylating, oxoacyl- and enoyl-reducing and thioester-hydrolysing), EC 2.3.1.86, 2.3.1.85
   H+ + NADPH + (2E)-Hexadecenoyl-[acp] → NADP + hexadecanoyl-acp  (cytosol)
   Genes: WP_003640707.1 or WP_003644338.1

22. trans hexadecenoyl-[acp] reductase, EC 1.3.1.9
   H+ + NADH + (2E)-Hexadecenoyl-[acp] → NAD + Palmitoyl-ACP  (cytosol)
   Genes: WP_003644338.1

23. trans hexadecenoyl-[acp] reductase (NADPH, B-specific), EC 1.3.1.10, 1.3.1.104, 1.3.1.39
   H+ + NADPH + (2E)-Hexadecenoyl-[acp] ⇌ NADP + Palmitoyl-ACP  (cytosol)
   Genes: WP_003644338.1

24. (3R)-3-Hydroxybutanoyl-[acyl-carrier-protein] hydro-lyase, EC 4.2.1.59, 4.2.1.58, 4.2.1.60, 4.2.1.61
   (R)-3-Hydroxydecanoyl-[acyl-carrier protein] ⇌ H2O + (2E)-Decenoyl-[acp]  (cytosol)
   Genes: WP_003640408.1 or WP_003640707.1

25. Decanoyl-[acyl-carrier protein]:malonyl-CoA C-acyltransferase(decarboxylating, oxoacyl- and enoyl-reducing), EC 1.3.1.9
   H+ + NADH + (2E)-Decenoyl-[acp] → NAD + Decanoyl-ACP  (cytosol)
   Genes: WP_003640707.1 or WP_003644338.1

26. Decanoyl-[acyl-carrier protein]:malonyl-[acyl-carrier-protein] C-acyltransferase (decarboxylating), EC 2.3.1.179, 2.3.1.41
   H+ + Decanoyl-ACP + Malonyl-acyl-carrierprotein- → CO2 + 3-oxododecanoyl-acp + ACP  (cytosol)
   Genes: WP_003640409.1 or WP_003640707.1 or WP_003644335.1 or WP_013355225.1

27. fatty-acyl-ACP hydrolase, EC 3.1.2.14
   H2O + Decanoyl-ACP → H+ + ACP + Decanoate  (cytosol)

28. Decanoyl-[acyl-carrier protein]:malonyl-CoA C-acyltransferase(decarboxylating, oxoacyl- and enoyl-reducing and thioester-hydrolysing), EC 2.3.1.86, 2.3.1.85
   H+ + NADPH + (2E)-Decenoyl-[acp] → NADP + Decanoyl-ACP  (cytosol)
   Genes: WP_003640707.1 or WP_003644338.1

29. (3R)-3-Hydroxybutanoyl-[acyl-carrier-protein] hydro-lyase, EC 4.2.1.59, 4.2.1.58, 4.2.1.60, 4.2.1.61
   (R)-3-Hydroxyoctanoyl-[acyl-carrier protein] → H2O + (2E)-Octenoyl-[acp]  (cytosol)
   Genes: WP_003640408.1 or WP_003640707.1

30. Octanoyl-[acyl-carrier protein]:malonyl-CoA C-acyltransferase(decarboxylating, oxoacyl- and enoyl-reducing), EC 1.3.1.9
   H+ + NADH + (2E)-Octenoyl-[acp] → NAD + Octanoyl-ACP  (cytosol)
   Genes: WP_003640707.1 or WP_003644338.1

31. Octanoyl-[acyl-carrier protein]:malonyl-[acyl-carrier-protein] C-acyltransferase (decarboxylating), EC 2.3.1.179, 2.3.1.41
   H+ + Octanoyl-ACP + Malonyl-acyl-carrierprotein- → CO2 + 3-oxodecanoyl-acp + ACP  (cytosol)
   Genes: WP_003640409.1 or WP_003640707.1 or WP_003644335.1 or WP_013355225.1

32. fatty-acyl-ACP hydrolase, EC 3.1.2.14
   H2O + Octanoyl-ACP → H+ + ACP + octanoate  (cytosol)

33. Octanoyl-[acyl-carrier protein]:malonyl-CoA C-acyltransferase(decarboxylating, oxoacyl- and enoyl-reducing and thioester-hydrolysing), EC 2.3.1.86, 2.3.1.85
   H+ + NADPH + (2E)-Octenoyl-[acp] → NADP + Octanoyl-ACP  (cytosol)
   Genes: WP_003640707.1 or WP_003644338.1

34. (3R)-3-Hydroxypalmitoyl-[acyl-carrier-protein] hydro-lyase, EC 4.2.1.59, 4.2.1.58, 4.2.1.60, 4.2.1.61
   HMA ⇌ H2O + (2E)-Tetradecenoyl-[acp]  (cytosol)
   Genes: WP_003640408.1 or WP_003640707.1

35. Tetradecanoyl-[acyl-carrier protein]:malonyl-CoA C-acyltransferase(decarboxylating, oxoacyl- and enoyl-reducing), EC 1.3.1.9
   H+ + NADH + (2E)-Tetradecenoyl-[acp] → NAD + Myristoyl-ACP  (cytosol)
   Genes: WP_003640707.1 or WP_003644338.1

36. Tetradecanoyl-[acyl-carrier protein]:malonyl-[acyl-carrier-protein] C-acyltransferase (decarboxylating), EC 2.3.1.179, 2.3.1.41
   H+ + Myristoyl-ACP + Malonyl-acyl-carrierprotein- → CO2 + 3-oxohexadecanoyl-acp + ACP  (cytosol)
   Genes: WP_003640409.1 or WP_003640707.1 or WP_003644335.1 or WP_013355225.1

37. fatty-acyl-ACP hydrolase, EC 3.1.2.14
   H2O + Myristoyl-ACP → H+ + ACP + Myristic acid  (cytosol)

38. Tetradecanoyl-[acyl-carrier protein]:malonyl-CoA C-acyltransferase(decarboxylating, oxoacyl- and enoyl-reducing and thioester-hydrolysing), EC 2.3.1.86, 2.3.1.85
   H+ + NADPH + (2E)-Tetradecenoyl-[acp] → NADP + Myristoyl-ACP  (cytosol)
   Genes: WP_003640707.1 or WP_003644338.1

39. Acyl-[acyl-carrier-protein]:malonyl-[acyl-carrier-protein] C-acyltransferase (decarboxylating), EC 2.3.1.179, 2.3.1.41
   H+ + Malonyl-acyl-carrierprotein- + Acetyl-ACP → CO2 + Acetoacetyl-ACP + ACP  (cytosol)
   Genes: WP_003640409.1 or WP_003640707.1 or WP_003644335.1 or WP_013355225.1

40. Dodecanoyl-[acyl-carrier protein]: malonyl-CoA C-acyltransferase(decarboxylating, oxoacyl- and enoyl-reducing and thioester-hydrolysing), EC 2.3.1.86, 2.3.1.85
   H+ + NADPH + (2E)-Dodecenoyl-[acp] → NADP + Dodecanoyl-ACP  (cytosol)
   Genes: WP_003640707.1 or WP_003644338.1

41. acyl-[acyl-carrier-protein]:NAD+ oxidoreductase, EC 1.3.1.9
   H+ + NADH + trans-2,3-Dehydroacyl-[acyl-carrier protein] → NAD + Acyl-[acyl-carrier protein]  (cytosol)
   Genes: WP_003644338.1

42. Acyl-[acyl-carrier protein]:NADP+ oxidoreductase (A-specific), EC 1.3.1.10, 1.3.1.104, 1.3.1.39
   H+ + NADPH + trans-2,3-Dehydroacyl-[acyl-carrier protein] → NADP + Acyl-[acyl-carrier protein]  (cytosol)
   Genes: WP_003644338.1

43. (3R)-3-Hydroxypalmitoyl-[acyl-carrier protein] hydro-lyase, EC 4.2.1.59, 4.2.1.58, 4.2.1.60, 4.2.1.61
   R-3-hydroxypalmitoyl-acyl-carrierprotein- ⇌ H2O + 2-Hexadecenoyl-[acyl-carrier protein]  (cytosol)
   Genes: WP_003640408.1

44. rxn07579, EC 1.3.1.9
   H+ + NADH + (2E)-Octadecenoyl-[acp] → NAD + Stearoyl-[acyl-carrier protein]  (cytosol)
   Genes: WP_003644338.1

45. RXN-9548, EC 3.1.2.14
   H2O + Stearoyl-[acyl-carrier protein] → H+ + ACP + ocdca  (cytosol)

46. 3-hydroxyacyl-[acyl-carrier-protein] dehydratase (n-C12:1), EC 4.2.1.59, 4.2.1.58, 4.2.1.60, 4.2.1.61
   (R)-3-hydroxy-cis-dodec-5-enoyl-[acyl-carrier protein] → H2O + trans-3-cis-5-dodecenoyl-[acyl-carrier protein]  (cytosol)
   Genes: WP_003640408.1

47. enoyl-[acyl-carrier-protein] reductase (NADH) (n-C12:1), EC 1.3.1.9
   H+ + NADH + trans-3-cis-5-dodecenoyl-[acyl-carrier protein] ⇌ NAD + cis-dodec-5-enoyl-[acyl-carrier protein]  (cytosol)
   Genes: WP_003644338.1

48. enoyl-[acyl-carrier-protein] reductase (NADPH) (n-C12:1), EC 1.3.1.39, 1.3.1.10
   H+ + NADPH + trans-3-cis-5-dodecenoyl-[acyl-carrier protein] ⇌ NADP + cis-dodec-5-enoyl-[acyl-carrier protein]  (cytosol)
   Genes: WP_003644338.1

49. 3-hydroxyacyl-[acyl-carrier-protein] dehydratase (n-C14:1), EC 4.2.1.59, 4.2.1.58, 4.2.1.60, 4.2.1.61
   (R)-3-hydroxy-cis-myristol-7-eoyl-[acyl-carrier protein] → H2O + trans-3-cis-7-myristoleoyl-[acyl-carrier protein]  (cytosol)
   Genes: WP_003640408.1

50. enoyl-[acyl-carrier-protein] reductase (NADH) (n-C14:1), EC 1.3.1.9
   H+ + NADH + trans-3-cis-7-myristoleoyl-[acyl-carrier protein] ⇌ NAD + Tetradecenoyl-ACP  (cytosol)
   Genes: WP_003644338.1

51. enoyl-[acyl-carrier-protein] reductase (NADPH) (n-C14:1), EC 1.3.1.39, 1.3.1.10
   H+ + NADPH + trans-3-cis-7-myristoleoyl-[acyl-carrier protein] ⇌ NADP + Tetradecenoyl-ACP  (cytosol)
   Genes: WP_003644338.1

52. 3-hydroxyacyl-[acyl-carrier-protein] dehydratase (n-C16:1), EC 4.2.1.59, 4.2.1.58, 4.2.1.60, 4.2.1.61
   (R)-3-hydroxy-cis-palm-9-eoyl-[acyl-carrier protein] → H2O + trans-3-cis-9-palmitoleoyl-[acyl-carrier protein]  (cytosol)
   Genes: WP_003640408.1

53. enoyl-[acyl-carrier-protein] reductase (NADH) (n-C16:1), EC 1.3.1.9
   H+ + NADH + trans-3-cis-9-palmitoleoyl-[acyl-carrier protein] ⇌ NAD + Hexadecenoyl-ACP  (cytosol)
   Genes: WP_003644338.1

54. enoyl-[acyl-carrier-protein] reductase (NADPH) (n-C16:1), EC 1.3.1.39, 1.3.1.10
   H+ + NADPH + trans-3-cis-9-palmitoleoyl-[acyl-carrier protein] ⇌ NADP + Hexadecenoyl-ACP  (cytosol)
   Genes: WP_003644338.1

55. 3-hydroxyacyl-[acyl-carrier-protein] dehydratase (n-C18:0), EC 4.2.1.59, 4.2.1.58, 4.2.1.60, 4.2.1.61
   R-3-Hydroxyoctadecanoyl-acyl-carrierprotein- → H2O + trans-octadec-2-enoyl-[acyl-carrier protein]  (cytosol)
   Genes: WP_003640408.1

56. 3-hydroxyacyl-[acyl-carrier-protein] dehydratase (n-C18:1), EC 4.2.1.59, 4.2.1.58, 4.2.1.60, 4.2.1.61
   (R)-3-hydroxy-cis-vacc-11-enoyl-[acyl-carrier protein] → H2O + trans-3-cis-11-vacceoyl-[acyl-carrier protein]  (cytosol)
   Genes: WP_003640408.1

57. enoyl-[acyl-carrier-protein] reductase (NADH) (n-C18:1), EC 1.3.1.9
   H+ + NADH + trans-3-cis-11-vacceoyl-[acyl-carrier protein] ⇌ NAD + Octadecenoyl-ACP  (cytosol)
   Genes: WP_003644338.1

58. enoyl-[acyl-carrier-protein] reductase (NADPH) (n-C18:1), EC 1.3.1.39, 1.3.1.10
   H+ + NADPH + trans-3-cis-11-vacceoyl-[acyl-carrier protein] ⇌ NADP + Octadecenoyl-ACP  (cytosol)
   Genes: WP_003644338.1

59. fatty-acyl-ACP hydrolase, EC 3.1.2.14
   H2O + Octadecanoyl-ACP → H+ + ACP + ocdca  (cytosol)